Porphyrin and chlorophyll metabolism in Saprospira grandis str. Lewin
Subsystem of KBase model GCF_000250635.1, a genome-scale metabolic model of Saprospira grandis str. Lewin. It holds 22 reactions and 11 genes.
The model file names no subsystems; reactions are grouped by the subsystem or pathway that their identifiers have in BiGG, VMH, KEGG or MetaCyc, so a group may be only a fragment of its pathway.

- 4 H+ + UroporphyrinogenI <=> 4 CO2 + CoproporphyrinogenI in the cytosol. Uroporphyrinogen I carboxy-lyase (EC 4.1.1.37), encoded by SGRA_RS15455.
- 2 5-Aminolevulinate => 2 H2O + H+ + Porphobilinogen in the cytosol. 5-aminolevulinate hydro-lyase (adding 5-aminolevulinate and cyclizing; porphobilinogen-forming) (EC 4.2.1.24), encoded by SGRA_RS18860.
- H2O + 4 Porphobilinogen => 4 NH3 + Hydroxymethylbilane in the cytosol. porphobilinogen:(4-[2-carboxyethyl]-3-[carboxymethyl]pyrrol-2-yl)methyltransferase (hydrolysing) (EC 2.5.1.61, 4.3.1.8), encoded by SGRA_RS10705.
- Hydroxymethylbilane => H2O + UroporphyrinogenIII in the cytosol. Hydroxymethylbilane hydro-lyase(cyclizing) (EC 4.2.1.75), no gene assigned.
- 4 H+ + UroporphyrinogenIII <=> 4 CO2 + CoproporphyrinogenIII in the cytosol. Uroporphyrinogen-III carboxy-lyase (EC 4.1.1.37), encoded by SGRA_RS15455.
- O2 + 2 H+ + CoproporphyrinogenIII <=> 2 H2O + 2 CO2 + ProtoporphyrinogenIX in the cytosol. Coproporphyrinogen:oxygen oxidoreductase(decarboxylating) (EC 1.3.3.3), encoded by SGRA_RS18535.
- 3 O2 + 2 ProtoporphyrinogenIX => 6 H2O + 2 Protoporphyrin in the cytosol. Protoporphyrinogen-IX:oxygen oxidoreductase (EC 1.3.3.4), no gene assigned.
- Protoporphyrin + Fe2+ <=> Heme + 2 H+ in the cytosol. protoheme ferro-lyase (protoporphyrin-forming) (EC 4.99.1.1), encoded by SGRA_RS02265.
- H2O + Heme + Farnesyldiphosphate <=> PPi + H+ + hemeO in the cytosol. protoheme IX farnesyltransferase (EC 2.5.1.-), encoded by SGRA_RS06755.
- 2 S-Adenosyl-L-methionine + UroporphyrinogenIII => 2 S-Adenosyl-homocysteine + H+ + Precorrin 2 in the cytosol. S-Adenosyl-L-methionine:uroporphyrin-III C-methyltransferase (EC 2.1.1.107), no gene assigned.
- NAD + Precorrin 2 => NADH + 2 H+ + Sirohydrochlorin in the cytosol. S-Adenosyl-L-methionine:uroporphyrin-III C-methyltransferase (EC 1.3.1.76), no gene assigned.
- Sirohydrochlorin + Fe2+ => 2 H+ + Siroheme in the cytosol. S-Adenosyl-L-methionine:uroporphyrin-III C-methyltransferase (EC 4.99.1.4), no gene assigned.
- 5-Aminolevulinate <=> L-Glutamate1-semialdehyde in the cytosol. (S)-4-Amino-5-oxopentanoate 4,5-aminomutase (EC 5.4.3.8), encoded by SGRA_RS16935.
- NADPH + H+ + L-Glutamyl-tRNA-Glu <=> NADP + L-Glutamate1-semialdehyde + tRNA-Glu in the cytosol. L-glutamate-semialdehyde: NADP+ oxidoreductase(L-glutamyl-tRNA(Glu)-forming) (EC 1.2.1.70), encoded by SGRA_RS10700.
- ATP + L-Glutamate + tRNA-Glu => PPi + AMP + H+ + L-Glutamyl-tRNA-Glu in the cytosol. L-Glutamate:tRNA(Glu) ligase (AMP-forming) (EC 6.1.1.17, 6.1.1.24), encoded by SGRA_RS09910.
- O2 + 4 H+ + 4 Fe2+ <=> 2 H2O + 4 fe3 in the cytosol. Fe(II):oxygen oxidoreductase (EC 1.16.3.1), encoded by SGRA_RS17760 and SGRA_RS14015.
- Nicotinate ribonucleotide + Dimethylbenzimidazole => H+ + Niacin + alpha-Ribazole 5'-phosphate in the cytosol. Nicotinate-nucleotide:dimethylbenzimidazole phospho-D-ribosyltransferase (EC 2.4.2.21), no gene assigned.
- H2O + alpha-Ribazole 5'-phosphate => Phosphate + alpha-Ribazole in the cytosol. alpha-ribazole 5-phosphate phosphatase (EC 3.1.3.73), no gene assigned.
- alpha-Ribazole + Adenosylcobinamide-GDP => H+ + GMP + Calomide in the cytosol. Adenosylcobalamin 5'-phosphate synthase (EC 2.7.8.26), no gene assigned.
- ATP + H+ + Cobinamide => Triphosphate + Adenosyl cobinamide in the cytosol. ATP:cobinamide Cobeta-adenosyltransferase (EC 2.5.1.17), no gene assigned.
- ATP + Adenosyl cobinamide => ADP + H+ + Adenosyl cobinamide phosphate in the cytosol. Adenosyl cobinamide kinase (EC 2.7.1.156), no gene assigned.
- GTP + Adenosyl cobinamide phosphate => PPi + H+ + Adenosylcobinamide-GDP in the cytosol. Adenosyl cobinamide phosphate guanyltransferase (EC 2.7.7.62), no gene assigned.

Genes: SGRA_RS15455, SGRA_RS10705, SGRA_RS09910, SGRA_RS18860, SGRA_RS16935, SGRA_RS06755, SGRA_RS18535, SGRA_RS17760, SGRA_RS14015, SGRA_RS10700, SGRA_RS02265